guanosine ribonucleotides de novo biosynthesis in Turicibacter sanguinis
Subsystem of Generated by homology with MetaCyc database (JunGeng/Microbiota-D3), a genome-scale metabolic model of Turicibacter sanguinis. It holds 4 reactions and 4 genes.

reaction | equation | compartment | EC | gene rule | PMID
IMP dehydrogenase;inosine-5'-monophosphate dehydrogenase;inosine 5'-monophosphate dehydrogenase | IMP + NAD+ + H2O ⇌ NADH + H+ + XMP | system | 1.1.1.205 | WP_055242952.1 | -
GMP synthase;xanthosine-5'-phosphate:L-glutamine amido-ligase (AMP-forming) | ATP + L-glutamine + H2O + XMP → AMP + L-glutamate + GMP + diphosphate + 2 H+ | system | 6.3.5.2 | WP_055242471.1 | -
GMP kinase;guanylate kinase | ATP + GMP ⇌ ADP + GDP | system | 2.7.4.8 | WP_055242092.1 | -
GDP kinase | ATP + GDP → ADP + GTP | system | 2.7.4.6 | WP_055242991.1 | -

Genes: WP_055242952.1, WP_055242092.1, WP_055242471.1, WP_055242991.1